Xylene degradation - Serratia sp. FGI94
KEGG pathway smaf00622
Organism: Serratia sp. FGI94 (Prokaryotes > Bacteria > Enterobacteria > Serratia)
Derived from the reference map by orthology, which does not show that the pathway is active here.
Class: Metabolism > Xenobiotics biodegradation and metabolism

Benzoate degradation, benzoate => catechol / methylbenzoate => methylcatechol (module M00551, complete in this genome):
(1) Benzoate => (1R,6S)-1,6-Dihydroxycyclohexa-2,4-diene-1-carboxylate. Benzoate + NADH + H+ + Oxygen <=> (1R,6S)-1,6-Dihydroxycyclohexa-2,4-diene-1-carboxylate + NAD+ (R05621, EC 1.14.12.10). Catalysed by benzoate/toluate 1,2-dioxygenase subunit alpha: D781_2847; benzoate/toluate 1,2-dioxygenase subunit beta: D781_2848; benzoate/toluate 1,2-dioxygenase reductase component: D781_2849.
(2) (1R,6S)-1,6-Dihydroxycyclohexa-2,4-diene-1-carboxylate => Catechol. (1R,6S)-1,6-Dihydroxycyclohexa-2,4-diene-1-carboxylate + NAD+ <=> Catechol + NADH + CO2 + H+ (R00813, EC 1.3.1.25). Catalysed by dihydroxycyclohexadiene carboxylate dehydrogenase: D781_2850.
(3) New starting compound: Toluate => cis-1,2-Dihydroxy-4-methylcyclohexa-3,5-diene-1-carboxylate. Toluate + Oxygen + NADH + H+ <=> cis-1,2-Dihydroxy-4-methylcyclohexa-3,5-diene-1-carboxylate + NAD+ (R05290, EC 1.14.12.-). Catalysed by benzoate/toluate 1,2-dioxygenase subunit alpha: D781_2847; benzoate/toluate 1,2-dioxygenase subunit beta: D781_2848; benzoate/toluate 1,2-dioxygenase reductase component: D781_2849.
(4) cis-1,2-Dihydroxy-4-methylcyclohexa-3,5-diene-1-carboxylate => 4-Methylcatechol. cis-1,2-Dihydroxy-4-methylcyclohexa-3,5-diene-1-carboxylate + NAD+ <=> 4-Methylcatechol + CO2 + NADH + H+ (R05292, EC 1.3.1.67). Catalysed by dihydroxycyclohexadiene carboxylate dehydrogenase: D781_2850.
(5) New starting compound: o-Toluate => 1,2-Dihydroxy-6-methylcyclohexa-3,5-dienecarboxylate. o-Toluate + Oxygen + NADH + H+ <=> 1,2-Dihydroxy-6-methylcyclohexa-3,5-dienecarboxylate + NAD+ (R05428, EC 1.14.12.-). Catalysed by benzoate/toluate 1,2-dioxygenase subunit alpha: D781_2847; benzoate/toluate 1,2-dioxygenase subunit beta: D781_2848; benzoate/toluate 1,2-dioxygenase reductase component: D781_2849.
(6) 1,2-Dihydroxy-6-methylcyclohexa-3,5-dienecarboxylate => 2,3-Dihydroxytoluene. 1,2-Dihydroxy-6-methylcyclohexa-3,5-dienecarboxylate + NAD+ <=> 2,3-Dihydroxytoluene + NADH + CO2 + H+ (R05314, EC 1.3.1.68). Catalysed by dihydroxycyclohexadiene carboxylate dehydrogenase: D781_2850.
(7) New starting compound: m-Methylbenzoate => 1,6-Dihydroxy-5-methylcyclohexa-2,4-dienecarboxylate. m-Methylbenzoate + NADH + Oxygen + H+ <=> 1,6-Dihydroxy-5-methylcyclohexa-2,4-dienecarboxylate + NAD+ (R05665, EC 1.14.12.-). Catalysed by benzoate/toluate 1,2-dioxygenase subunit alpha: D781_2847; benzoate/toluate 1,2-dioxygenase subunit beta: D781_2848; benzoate/toluate 1,2-dioxygenase reductase component: D781_2849.
(8) 1,6-Dihydroxy-5-methylcyclohexa-2,4-dienecarboxylate => 2,3-Dihydroxytoluene. 1,6-Dihydroxy-5-methylcyclohexa-2,4-dienecarboxylate + NAD+ <=> 2,3-Dihydroxytoluene + CO2 + NADH + H+ (R05309, EC 1.3.1.-). Catalysed by dihydroxycyclohexadiene carboxylate dehydrogenase: D781_2850.

Further reactions:
- 4-Methylbenzyl alcohol => p-Tolualdehyde. 4-Methylbenzyl alcohol + NAD+ <=> p-Tolualdehyde + NADH + H+ (R05282, EC 1.1.1.90). Catalysed by aryl-alcohol dehydrogenase: D781_1343.
- 2-Methylbenzyl alcohol => 2-Methylbenzaldehyde. 2-Methylbenzyl alcohol + NAD+ <=> 2-Methylbenzaldehyde + NADH + H+ (R05348, EC 1.1.1.90). Catalysed by aryl-alcohol dehydrogenase: D781_1343.
- 3-Methylbenzyl alcohol => 3-Methylbenzaldehyde. 3-Methylbenzyl alcohol + NAD+ <=> 3-Methylbenzaldehyde + NADH + H+ (R05347, EC 1.1.1.90). Catalysed by aryl-alcohol dehydrogenase: D781_1343.
- Toluate => cis-1,2-Dihydroxy-4-methylcyclohexa-3,5-diene-1-carboxylate. Toluate + Oxygen + NADPH + H+ <=> cis-1,2-Dihydroxy-4-methylcyclohexa-3,5-diene-1-carboxylate + NADP+ (R05291, EC 1.14.12.-). Catalysed by benzoate/toluate 1,2-dioxygenase subunit alpha: D781_2847; benzoate/toluate 1,2-dioxygenase subunit beta: D781_2848; benzoate/toluate 1,2-dioxygenase reductase component: D781_2849.
- cis-1,2-Dihydroxy-4-methylcyclohexa-3,5-diene-1-carboxylate => 4-Methylcatechol. cis-1,2-Dihydroxy-4-methylcyclohexa-3,5-diene-1-carboxylate + NADP+ <=> 4-Methylcatechol + CO2 + NADPH + H+ (R05293, EC 1.3.1.67). Catalysed by dihydroxycyclohexadiene carboxylate dehydrogenase: D781_2850.

Modules complete in this genome:
- Benzoate degradation, benzoate => catechol / methylbenzoate => methylcatechol (M00551)
